A KEGG organism pathway
Organism: Enterobacter sp. T2 (Prokaryotes > Bacteria > Enterobacteria > Enterobacter)
Derived from the reference map by orthology, which does not show that the pathway is active here.
Only part of this genome's gene assignments is listed here.

## Reaction sequence 1
1) ADP => dADP. dADP + Thioredoxin disulfide + H2O <=> Thioredoxin + ADP (R02017, EC 1.17.4.1). Catalysed by ribonucleoside-diphosphate reductase alpha chain: nrdA (G0034_15910), nrdE (G0034_17765); ribonucleoside-diphosphate reductase beta chain: nrdB (G0034_15915), nrdF (G0034_17770).
2) dADP <=> dATP. ATP + dADP <=> ADP + dATP (R01137, EC 2.7.4.6). Catalysed by nucleoside-diphosphate kinase: ndk (G0034_17095).
3) New starting compound: GDP => dGDP. dGDP + Thioredoxin disulfide + H2O <=> GDP + Thioredoxin (R02019, EC 1.17.4.1). Catalysed by ribonucleoside-diphosphate reductase alpha chain: nrdA, nrdE; ribonucleoside-diphosphate reductase beta chain: nrdB, nrdF.
4) dGDP <=> dGTP. ATP + dGDP <=> ADP + dGTP (R01857, EC 2.7.4.6). Catalysed by nucleoside-diphosphate kinase: ndk.
5) New starting compound: CDP => dCDP. dCDP + Thioredoxin disulfide + H2O <=> Thioredoxin + CDP (R02024, EC 1.17.4.1). Catalysed by ribonucleoside-diphosphate reductase alpha chain: nrdA, nrdE; ribonucleoside-diphosphate reductase beta chain: nrdB, nrdF.
6) dCDP <=> dCTP. ATP + dCDP <=> ADP + dCTP (R02326, EC 2.7.4.6). Catalysed by nucleoside-diphosphate kinase: ndk.
7) New starting compound: UDP <=> dUDP. dUDP + Thioredoxin disulfide + H2O <=> Thioredoxin + UDP (R02018, EC 1.17.4.1). Catalysed by ribonucleoside-diphosphate reductase alpha chain: nrdA, nrdE; ribonucleoside-diphosphate reductase beta chain: nrdB, nrdF.
8) dUDP <=> dUTP. ATP + dUDP <=> ADP + dUTP (R02331, EC 2.7.4.6). Catalysed by nucleoside-diphosphate kinase: ndk.

## Reaction sequence 2
1) IMP => Xanthosine 5'-phosphate. IMP + NAD+ + H2O <=> Xanthosine 5'-phosphate + NADH + H+ (R01130, EC 1.1.1.205). Catalysed by IMP dehydrogenase: guaB (G0034_17025).
2) Xanthosine 5'-phosphate => GMP. ATP + Xanthosine 5'-phosphate + Ammonia <=> AMP + Diphosphate + GMP (R01230, EC 6.3.5.2). Catalysed by GMP synthase (glutamine-hydrolysing): guaA (G0034_17020). Alternatively: ATP + Xanthosine 5'-phosphate + L-Glutamine + H2O <=> AMP + Diphosphate + GMP + L-Glutamate (R01231, EC 6.3.5.2). Catalysed by GMP synthase (glutamine-hydrolysing): guaA.
3) GMP <=> GDP. ATP + GMP <=> ADP + GDP (R00332, EC 2.7.4.8). Catalysed by guanylate kinase: gmk (G0034_00430).
4) GDP <=> GTP. ATP + GDP <=> ADP + GTP (R00330, EC 2.7.4.6). Catalysed by nucleoside-diphosphate kinase: ndk.

## Reaction sequence 3
1) UMP <=> UDP. ATP + UMP <=> ADP + UDP (R00158, EC 2.7.4.22). Catalysed by uridylate kinase: pyrH (G0034_04110).
2) UDP <=> UTP. ATP + UDP <=> ADP + UTP (R00156, EC 2.7.4.6). Catalysed by nucleoside-diphosphate kinase: ndk.
3) UTP => CTP. ATP + UTP + Ammonia <=> ADP + Orthophosphate + CTP (R00571, EC 6.3.4.2). Catalysed by CTP synthase: pyrG (G0034_18255). Alternatively: ATP + UTP + L-Glutamine + H2O <=> ADP + Orthophosphate + CTP + L-Glutamate (R00573, EC 6.3.4.2). Catalysed by CTP synthase: pyrG.
4) CTP <=> CDP. ATP + CDP <=> ADP + CTP (R00570, EC 2.7.4.6). Catalysed by nucleoside-diphosphate kinase: ndk.

## Reaction sequence 4
1) IMP => N6-(1,2-Dicarboxyethyl)-AMP. GTP + IMP + L-Aspartate <=> GDP + Orthophosphate + N6-(1,2-Dicarboxyethyl)-AMP (R01135, EC 6.3.4.4). Catalysed by adenylosuccinate synthase: G0034_01940.
2) N6-(1,2-Dicarboxyethyl)-AMP => AMP. N6-(1,2-Dicarboxyethyl)-AMP <=> Fumarate + AMP (R01083, EC 4.3.2.2). Catalysed by adenylosuccinate lyase: purB (G0034_08590).
3) AMP <=> ADP. ATP + AMP <=> 2 ADP (R00127, EC 2.7.4.3). Catalysed by adenylate kinase: adk (G0034_05175).
4) ADP <=> ATP. ATP + NDP <=> ADP + Nucleoside triphosphate (R00331, EC 2.7.4.6). Catalysed by nucleoside-diphosphate kinase: ndk.

## Reaction sequence 5 (genes listed for only part of it)
1) UDP <=> dUDP. Reaction R02018 (nrdA, nrdE, nrdB, nrdF), as in step 7 of reaction sequence 1.
2) dUDP <=> dUTP. Reaction R02331 (ndk), as in step 8 of reaction sequence 1.
3) dUTP => dUMP. dUTP + H2O <=> dUMP + Diphosphate (R02100, EC 3.6.1.23). Catalysed by dUTP diphosphatase: dut (G0034_00465).
4) dUMP => dTMP. Reaction R02101 or R06613.
5) dTMP => dTDP. ATP + dTMP <=> ADP + dTDP (R02094, EC 2.7.4.9). Catalysed by dTMP kinase: G0034_08420.
6) dTDP <=> dTTP. ATP + dTDP <=> ADP + dTTP (R02093, EC 2.7.4.6). Catalysed by nucleoside-diphosphate kinase: ndk.

## Reaction sequence 6 (genes listed for only part of it)
1) AMP => IMP. Reaction R00181.
2) IMP => Inosine. IMP + H2O <=> Inosine + Orthophosphate (R01126, EC 3.1.3.5, 3.1.3.-). Catalysed by 5'-nucleotidase: nagD (G0034_06220); 5'/3'-nucleotidase: surE (G0034_18150); 5'-nucleotidase / UDP-sugar diphosphatase: G0034_05200; GMP/IMP 5'-nucleotidase: yrfG (G0034_21340).
3) From the substrate of step 1: AMP => Adenosine. AMP + H2O <=> Adenosine + Orthophosphate (R00183, EC 3.1.3.5). Catalysed by 5'-nucleotidase: nagD; 5'/3'-nucleotidase: surE; 5'-nucleotidase / UDP-sugar diphosphatase: G0034_05200.
4) Adenosine => Inosine. Adenosine + H2O <=> Inosine + Ammonia (R01560, EC 3.5.4.4). Catalysed by adenosine deaminase: add (G0034_09540); purine-nucleoside/S-methyl-5'-thioadenosine phosphorylase / adenosine deaminase: pgeF (G0034_17450).
5) Inosine <=> Hypoxanthine. Inosine + Orthophosphate <=> Hypoxanthine + alpha-D-Ribose 1-phosphate (R01863, EC 2.4.2.1). Catalysed by purine-nucleoside phosphorylase: xapA (G0034_16630); purine-nucleoside phosphorylase: deoD (G0034_03155); purine-nucleoside/S-methyl-5'-thioadenosine phosphorylase / adenosine deaminase: pgeF; purine/pyrimidine-nucleoside phosphorylase: ppnP (G0034_04700).
6) Hypoxanthine => Xanthine. Reaction R01768 or R01769.
7) Xanthine => Urate. Reaction R02103 or R02107.

## Reaction sequence 7 (genes listed for only part of it)
1) GMP => Guanosine. GMP + H2O <=> Guanosine + Orthophosphate (R01227, EC 3.1.3.5, 3.1.3.-). Catalysed by 5'-nucleotidase: nagD; 5'/3'-nucleotidase: surE; 5'-nucleotidase / UDP-sugar diphosphatase: G0034_05200; GMP/IMP 5'-nucleotidase: yrfG.
2) Guanosine <=> Guanine. Guanosine + Orthophosphate <=> Guanine + alpha-D-Ribose 1-phosphate (R02147, EC 2.4.2.1). Catalysed by purine-nucleoside phosphorylase: xapA; purine-nucleoside phosphorylase: deoD; purine-nucleoside/S-methyl-5'-thioadenosine phosphorylase / adenosine deaminase: pgeF; purine/pyrimidine-nucleoside phosphorylase: ppnP.
3) Guanine => Xanthine. Guanine + H2O <=> Xanthine + Ammonia (R01676, EC 3.5.4.3). Catalysed by guanine deaminase: guaD (G0034_07830).
4) Xanthine => Urate. Reaction R02103 or R02107.

## Further reactions
  AMP => Adenine. AMP + H2O <=> Adenine + D-Ribose 5-phosphate (R00182, EC 3.2.2.4). Catalysed by AMP nucleosidase: G0034_15040; pyrimidine/purine-5'-nucleotide nucleosidase: G0034_18325.
  Adenine <=> AMP. AMP + Diphosphate <=> Adenine + 5-Phospho-alpha-D-ribose 1-diphosphate (R00190, EC 2.4.2.7). Catalysed by adenine phosphoribosyltransferase: apt (G0034_05150).
  Hypoxanthine => IMP. IMP + Diphosphate <=> Hypoxanthine + 5-Phospho-alpha-D-ribose 1-diphosphate (R01132, EC 2.4.2.8). Catalysed by hypoxanthine phosphoribosyltransferase: hpt (G0034_03870).
  GMP => IMP. IMP + Ammonia + NADP+ <=> GMP + NADPH + H+ (R01134, EC 1.7.1.7). Catalysed by GMP reductase: G0034_03720.
  dGTP => Deoxyguanosine. dGTP + H2O <=> Deoxyguanosine + Triphosphate (R01856, EC 3.1.5.1). Catalysed by dGTPase: dgt (G0034_04060).
  dGMP => Deoxyguanosine. dGMP + H2O <=> Deoxyguanosine + Orthophosphate (R01968, EC 3.1.3.5, 3.1.3.89). Catalysed by 5'-nucleotidase: nagD; 5'/3'-nucleotidase: surE; 5'-deoxynucleotidase: yfbR (G0034_16110); 5'-nucleotidase / UDP-sugar diphosphatase: G0034_05200.
  Deoxyguanosine <=> Guanine. Deoxyguanosine + Orthophosphate <=> Guanine + 2-Deoxy-D-ribose 1-phosphate (R01969, EC 2.4.2.1). Catalysed by purine-nucleoside phosphorylase: xapA; purine-nucleoside phosphorylase: deoD.
  Guanine => GMP. GMP + Diphosphate <=> Guanine + 5-Phospho-alpha-D-ribose 1-diphosphate (R01229, EC 2.4.2.22, 2.4.2.8). Catalysed by hypoxanthine phosphoribosyltransferase: hpt; xanthine phosphoribosyltransferase: gpt (G0034_04450).
  dGMP <=> dGDP. ATP + dGMP <=> ADP + dGDP (R02090, EC 2.7.4.8). Catalysed by guanylate kinase: gmk.
  CMP => Cytosine. CMP + H2O <=> Cytosine + D-Ribose 5-phosphate (R00510, EC 3.2.2.10). Catalysed by pyrimidine/purine-5'-nucleotide nucleosidase: G0034_18325.
  Cytosine => Uracil. Cytosine + H2O <=> Uracil + Ammonia (R00974, EC 3.5.4.1). Catalysed by cytosine/creatinine deaminase: G0034_21240.
  Uracil => UMP. UMP + Diphosphate <=> Uracil + 5-Phospho-alpha-D-ribose 1-diphosphate (R00966, EC 2.4.2.9). Catalysed by uracil phosphoribosyltransferase: upp (G0034_16890).
  UMP => Uridine. UMP + H2O <=> Uridine + Orthophosphate (R00963, EC 3.1.3.5, 3.1.3.-). Catalysed by 5'-nucleotidase: nagD; 5'/3'-nucleotidase: surE; pyrimidine 5'-nucleotidase: yjjG (G0034_03100); 5'-nucleotidase / UDP-sugar diphosphatase: G0034_05200.
  Uridine => UMP. ATP + Uridine <=> ADP + UMP (R00964, EC 2.7.1.48). Catalysed by uridine kinase: udk (G0034_15370).
  UMP => Uracil. UMP + H2O <=> Uracil + D-Ribose 5-phosphate (R12955, EC 3.2.2.10). Catalysed by pyrimidine/purine-5'-nucleotide nucleosidase: G0034_18325.
  Uridine => UMP. GTP + Uridine <=> GDP + UMP (R00968, EC 2.7.1.48). Catalysed by uridine kinase: udk.
  Uridine => Uracil. Uridine + H2O <=> Uracil + D-Ribose (R01080, EC 3.2.2.3, 3.2.2.8). Catalysed by pyrimidine-specific ribonucleoside hydrolase: rihA (G0034_06125).
  Uridine <=> Uracil. Uridine + Orthophosphate <=> Uracil + alpha-D-Ribose 1-phosphate (R01876, EC 2.4.2.2, 2.4.2.3). Catalysed by uridine phosphorylase: udp (G0034_22095); purine/pyrimidine-nucleoside phosphorylase: ppnP.
  CMP => Cytidine. CMP + H2O <=> Cytidine + Orthophosphate (R00511, EC 3.1.3.5, 3.1.3.-). Catalysed by 5'-nucleotidase: nagD; 5'/3'-nucleotidase: surE; pyrimidine 5'-nucleotidase: yjjG; 5'-nucleotidase / UDP-sugar diphosphatase: G0034_05200.
  Cytidine => CMP. ATP + Cytidine <=> ADP + CMP (R00513, EC 2.7.1.48). Catalysed by uridine kinase: udk.
  CMP <=> CDP. ATP + CMP <=> ADP + CDP (R00512, EC 2.7.4.25). Catalysed by CMP/dCMP kinase: cmk (G0034_07460).
  Cytidine => CMP. GTP + Cytidine <=> GDP + CMP (R00517, EC 2.7.1.48). Catalysed by uridine kinase: udk.
  Cytidine => Uridine. Cytidine + H2O <=> Uridine + Ammonia (R01878, EC 3.5.4.5). Catalysed by cytidine deaminase: cdd (G0034_15630).
  Cytidine => Cytosine. Cytidine + H2O <=> Cytosine + D-Ribose (R02137, EC 3.2.2.8). Catalysed by pyrimidine-specific ribonucleoside hydrolase: rihA.
  Cytidine <=> Cytosine. Cytidine + Orthophosphate <=> Cytosine + alpha-D-Ribose 1-phosphate (R02296, EC 2.4.2.2). Catalysed by purine/pyrimidine-nucleoside phosphorylase: ppnP.
  dCTP => dCMP. dCTP + H2O <=> dCMP + Diphosphate (R01668, EC 3.6.1.65). Catalysed by (d)CTP diphosphatase: G0034_08780.
  dUMP => dUDP. ATP + dUMP <=> ADP + dUDP (R02098, EC 2.7.4.9). Catalysed by dTMP kinase: G0034_08420.
  dUMP => Deoxyuridine. dUMP + H2O <=> Deoxyuridine + Orthophosphate (R02102, EC 3.1.3.5, 3.1.3.89, 3.1.3.-). Catalysed by 5'-nucleotidase: nagD; 5'/3'-nucleotidase: surE; 5'-deoxynucleotidase: yfbR; pyrimidine 5'-nucleotidase: yjjG; 5'-nucleotidase / UDP-sugar diphosphatase: G0034_05200.
  Deoxyuridine => dUMP. ATP + Deoxyuridine <=> ADP + dUMP (R02099, EC 2.7.1.21). Catalysed by thymidine kinase: tdk (G0034_12760).
  dCMP => Deoxycytidine. dCMP + H2O <=> Deoxycytidine + Orthophosphate (R01664, EC 3.1.3.5, 3.1.3.89, 3.1.3.-). Catalysed by 5'-nucleotidase: nagD; 5'/3'-nucleotidase: surE; 5'-deoxynucleotidase: yfbR; pyrimidine 5'-nucleotidase: yjjG; 5'-nucleotidase / UDP-sugar diphosphatase: G0034_05200.
  dCMP <=> dCDP. ATP + dCMP <=> ADP + dCDP (R01665, EC 2.7.4.25). Catalysed by CMP/dCMP kinase: cmk.
  Deoxycytidine => Deoxyuridine. Deoxycytidine + H2O <=> Deoxyuridine + Ammonia (R02485, EC 3.5.4.5). Catalysed by cytidine deaminase: cdd.
  dCTP => dUTP. dCTP + H2O <=> dUTP + Ammonia (R02325, EC 3.5.4.13). Catalysed by dCTP deaminase: dcd (G0034_15365).
  dTMP => Thymidine. dTMP + H2O <=> Thymidine + Orthophosphate (R01569, EC 3.1.3.5, 3.1.3.89, 3.1.3.-). Catalysed by 5'-nucleotidase: nagD; 5'/3'-nucleotidase: surE; 5'-deoxynucleotidase: yfbR; pyrimidine 5'-nucleotidase: yjjG; 5'-nucleotidase / UDP-sugar diphosphatase: G0034_05200.
  Thymidine => dTMP. ATP + Thymidine <=> ADP + dTMP (R01567, EC 2.7.1.21). Catalysed by thymidine kinase: tdk.
  dTMP => Thymine. dTMP + H2O <=> Thymine + 2-Deoxy-D-ribose 1-phosphate (R12956, EC 3.2.2.10). Catalysed by pyrimidine/purine-5'-nucleotide nucleosidase: G0034_18325.
  Thymidine <=> Thymine. Thymidine + Orthophosphate <=> Thymine + 2-Deoxy-D-ribose 1-phosphate (R01570, EC 2.4.2.2, 2.4.2.4). Catalysed by thymidine phosphorylase: deoA (G0034_03145); purine/pyrimidine-nucleoside phosphorylase: ppnP.
  dTTP => dTMP. dTTP + H2O <=> dTMP + Diphosphate (R11323, EC 3.6.1.9). Catalysed by nucleoside triphosphate diphosphatase: mazG (G0034_18260).
  Inosine <=> IMP. ATP + Inosine <=> ADP + IMP (R01131, EC 2.7.1.73). Catalysed by inosine kinase: G0034_05185.
  Adenosine <=> Adenine. Adenosine + Orthophosphate <=> Adenine + alpha-D-Ribose 1-phosphate (R01561, EC 2.4.2.1). Catalysed by purine-nucleoside phosphorylase: xapA; purine-nucleoside phosphorylase: deoD; purine-nucleoside/S-methyl-5'-thioadenosine phosphorylase / adenosine deaminase: pgeF; purine/pyrimidine-nucleoside phosphorylase: ppnP.
  Xanthine => Xanthosine 5'-phosphate. Xanthosine 5'-phosphate + Diphosphate <=> Xanthine + 5-Phospho-alpha-D-ribose 1-diphosphate (R02142, EC 2.4.2.22, 2.4.2.8). Catalysed by hypoxanthine phosphoribosyltransferase: hpt; xanthine phosphoribosyltransferase: gpt.
  Xanthosine 5'-phosphate => Xanthosine. Xanthosine 5'-phosphate + H2O <=> Xanthosine + Orthophosphate (R02719, EC 3.1.3.5). Catalysed by 5'-nucleotidase: nagD; 5'/3'-nucleotidase: surE; 5'-nucleotidase / UDP-sugar diphosphatase: G0034_05200.
  Xanthosine <=> Xanthine. Xanthosine + Orthophosphate <=> Xanthine + alpha-D-Ribose 1-phosphate (R02297, EC 2.4.2.1). Catalysed by purine-nucleoside phosphorylase: xapA; purine-nucleoside phosphorylase: deoD; purine/pyrimidine-nucleoside phosphorylase: ppnP.
  ATP => AMP. ATP + H2O <=> AMP + Diphosphate (R00087, EC 3.6.1.9). Catalysed by nucleoside triphosphate diphosphatase: mazG.
  ATP => dATP. ATP + Formate <=> dATP + CO2 + H2O (R11634, EC 1.1.98.6). Catalysed by ribonucleoside-triphosphate reductase (formate): nrdD (G0034_02310).
  GTP => GMP. GTP + H2O <=> GMP + Diphosphate (R00426, EC 3.6.1.9). Catalysed by nucleoside triphosphate diphosphatase: mazG.
  GTP => dGTP. GTP + Formate <=> dGTP + CO2 + H2O (R11633, EC 1.1.98.6). Catalysed by ribonucleoside-triphosphate reductase (formate): nrdD.
  UTP => UMP. UTP + H2O <=> UMP + Diphosphate (R00662, EC 3.6.1.9). Catalysed by nucleoside triphosphate diphosphatase: mazG.
  UTP => dUTP. UTP + Formate <=> dUTP + CO2 + H2O (R11635, EC 1.1.98.6). Catalysed by ribonucleoside-triphosphate reductase (formate): nrdD.
  CTP => CMP. CTP + H2O <=> CMP + Diphosphate (R00515, EC 3.6.1.65, 3.6.1.9). Catalysed by nucleoside triphosphate diphosphatase: mazG; (d)CTP diphosphatase: G0034_08780.
  CTP => dCTP. CTP + Formate <=> dCTP + CO2 + H2O (R11636, EC 1.1.98.6). Catalysed by ribonucleoside-triphosphate reductase (formate): nrdD.
  Guanosine <=> GMP. ATP + Guanosine <=> ADP + GMP (R01228, EC 2.7.1.73). Catalysed by inosine kinase: G0034_05185.
  XTP => Xanthosine 5'-phosphate. XTP + H2O <=> Xanthosine 5'-phosphate + Diphosphate (R02720, EC 3.6.1.66). Catalysed by XTP/dITP diphosphohydrolase: G0034_19015.
  dIDP <=> dITP. ATP + dIDP <=> ADP + dITP (R03530, EC 2.7.4.6). Catalysed by nucleoside-diphosphate kinase: ndk.
  dITP => 2'-Deoxyinosine 5'-phosphate. dITP + H2O <=> 2'-Deoxyinosine 5'-phosphate + Diphosphate (R03531, EC 3.6.1.66). Catalysed by XTP/dITP diphosphohydrolase: G0034_19015.
  2'-Deoxyinosine 5'-phosphate => Deoxyinosine. 2'-Deoxyinosine 5'-phosphate + H2O <=> Deoxyinosine + Orthophosphate (R12958, EC 3.1.3.5, 3.1.3.89). Catalysed by 5'-nucleotidase: nagD; 5'/3'-nucleotidase: surE; 5'-deoxynucleotidase: yfbR; 5'-nucleotidase / UDP-sugar diphosphatase: G0034_05200.
  Deoxyinosine <=> Hypoxanthine. Deoxyinosine + Orthophosphate <=> Hypoxanthine + 2-Deoxy-D-ribose 1-phosphate (R02748, EC 2.4.2.1). Catalysed by purine-nucleoside phosphorylase: xapA; purine-nucleoside phosphorylase: deoD.
  XTP => XDP. XTP + H2O <=> XDP + Orthophosphate (R12589, EC 3.6.1.73). Catalysed by inosine/xanthosine triphosphatase: yjjX (G0034_03240).
  ITP => IDP. ITP + H2O <=> IDP + Orthophosphate (R00719, EC 3.6.1.73). Catalysed by inosine/xanthosine triphosphatase: yjjX.
  IDP <=> ITP. ATP + IDP <=> ADP + ITP (R00722, EC 2.7.4.6). Catalysed by nucleoside-diphosphate kinase: ndk.
  dAMP <=> dADP. ATP + dAMP <=> ADP + dADP (R01547, EC 2.7.4.3). Catalysed by adenylate kinase: adk.
  dAMP => Deoxyadenosine. dAMP + H2O <=> Deoxyadenosine + Orthophosphate (R02088, EC 3.1.3.5, 3.1.3.89). Catalysed by 5'-nucleotidase: nagD; 5'/3'-nucleotidase: surE; 5'-deoxynucleotidase: yfbR; 5'-nucleotidase / UDP-sugar diphosphatase: G0034_05200.
  Deoxyadenosine => Deoxyinosine. Deoxyadenosine + H2O <=> Deoxyinosine + Ammonia (R02556, EC 3.5.4.4). Catalysed by adenosine deaminase: add.
  Deoxyadenosine <=> Adenine. Deoxyadenosine + Orthophosphate <=> Adenine + 2-Deoxy-D-ribose 1-phosphate (R02557, EC 2.4.2.1). Catalysed by purine-nucleoside phosphorylase: xapA; purine-nucleoside phosphorylase: deoD.

This pathway is Nucleotide metabolism - Enterobacter sp. T2.
KEGG pathway enz01232
Class: Pathway map

## Modules complete in this genome
  Adenine ribonucleotide biosynthesis, IMP => ADP,ATP (M00049)
  Guanine ribonucleotide biosynthesis, IMP => GDP,GTP (M00050)
  Pyrimidine ribonucleotide biosynthesis, UMP => UDP/UTP,CDP/CTP (M00052)
  Deoxyribonucleotide biosynthesis, ADP/GDP/CDP/UDP => dATP/dGTP/dCTP/dUTP (M00053)
